One subsystem of AGORA2 Campylobacter jejuni subsp jejuni xy259, a genome-scale metabolic model of Campylobacter jejuni subsp jejuni xy259, version 2.01: 18 reactions and 3 genes.

reaction | equation | compartment | EC | gene rule | PMID
Hydrolysis of L-alanyl-L-aspartate | L-alanyl-L-aspartate + Water <-> L-alanine + L-aspartate | cytosol | 3.4.11.23 | CJMHH1_RS00375 or CJMHH1_RS01090 or CJMHH1_RS05320 | -
Hydrolysis of L-alanyl-L-glutamine | L-alanyl-L-glutamine + Water <-> L-alanine + L-glutamine | cytosol | 3.4.11.23 | CJMHH1_RS00375 or CJMHH1_RS01090 or CJMHH1_RS05320 | -
Hydrolysis of L-alanyl-L-glutamate | L-alanyl-L-glutamate + Water <-> L-alanine + L-glutamate | cytosol | 3.4.11.23 | CJMHH1_RS00375 or CJMHH1_RS01090 or CJMHH1_RS05320 | -
Hydrolysis of L-alanylglycine | L-alanylglycine + Water <-> L-alanine + Glycine | cytosol | 3.4.11.23 | CJMHH1_RS00375 or CJMHH1_RS01090 or CJMHH1_RS05320 | -
Hydrolysis of L-alanyl-L-histidine | L-alanyl-L-histidine + Water <-> L-alanine + L-histidine | cytosol | 3.4.11.23 | CJMHH1_RS00375 or CJMHH1_RS01090 or CJMHH1_RS05320 | -
Hydrolysis of L-alanyl-L-leucine | L-alanyl-L-leucine + Water <-> L-alanine + L-leucine | cytosol | 3.4.11.23 | CJMHH1_RS00375 or CJMHH1_RS01090 or CJMHH1_RS05320 | -
Hydrolysis of L-alanyl-L-threonine | L-alanyl-L-threonine + Water <-> L-alanine + L-threonine | cytosol | 3.4.11.23 | CJMHH1_RS00375 or CJMHH1_RS01090 or CJMHH1_RS05320 | -
Hydrolysis of L-methionyl-L-alanine | Water + L-methionyl-L-alanine <-> L-alanine + L-methionine | cytosol | 3.4.11.23 | CJMHH1_RS00375 or CJMHH1_RS01090 or CJMHH1_RS05320 | -
Hydrolysis of Glycyl-L-methionine | Glycyl-L-methionine + Water <-> Glycine + L-methionine | cytosol | 3.4.11.23 | CJMHH1_RS00375 or CJMHH1_RS01090 or CJMHH1_RS05320 | -
Hydrolysis of Glycyl-L-asparagine | Glycyl-L-asparagine + Water <-> L-asparagine + Glycine | cytosol | 3.4.11.23 | CJMHH1_RS00375 or CJMHH1_RS01090 or CJMHH1_RS05320 | -
Hydrolysis of Glycyl-L-aspartate | Glycyl-L-aspartate + Water <-> L-aspartate + Glycine | cytosol | 3.4.11.23 | CJMHH1_RS00375 or CJMHH1_RS01090 or CJMHH1_RS05320 | -
Hydrolysis of Glycyl-L-glutamine | Glycyl-L-glutamine + Water <-> L-glutamine + Glycine | cytosol | 3.4.11.23 | CJMHH1_RS00375 or CJMHH1_RS01090 or CJMHH1_RS05320 | -
Hydrolysis of Glycyl-L-glutamate | Glycyl-L-glutamate + Water <-> L-glutamate + Glycine | cytosol | 3.4.11.23 | CJMHH1_RS00375 or CJMHH1_RS01090 or CJMHH1_RS05320 | -
Hydrolysis of Glycylleucine | Glycylleucine + Water <-> Glycine + L-leucine | cytosol | 3.4.11.2 | CJMHH1_RS00375 or CJMHH1_RS01090 or CJMHH1_RS05320 | -
Hydrolysis of Glycylphenylalanine | Glycylphenylalanine + Water <-> Glycine + L-phenylalanine | cytosol | 3.4.11.2 | CJMHH1_RS00375 or CJMHH1_RS01090 or CJMHH1_RS05320 | -
Hydrolysis of Prolylglycine | Glycylproline + Water <-> Glycine + L-proline | cytosol | 3.4.13.18 | CJMHH1_RS00375 or CJMHH1_RS01090 or CJMHH1_RS05320 | -
Hydrolysis of Glycyl-L-tyrosine | Glycyl-L-tyrosine + Water <-> Glycine + L-tyrosine | cytosol | 3.4.11.23 | CJMHH1_RS00375 or CJMHH1_RS01090 or CJMHH1_RS05320 | -
Gly-Cys aminopeptidase | Gly-Cys + Water -> L-cysteine + Glycine | cytosol | - | CJMHH1_RS00375 or CJMHH1_RS01090 or CJMHH1_RS05320 | -

Subsystem: Peptide metabolism